NAD metabolism in Acinetobacter sp WC 323
Subsystem of AGORA2 Acinetobacter sp WC 323, a genome-scale metabolic model of Acinetobacter sp WC 323, version 2.01. It holds 17 reactions and 18 genes.

- L-aspartate + H2O + O2 → Hydrogen peroxide + Ammonium + Oxaloacetate in the cytosol. L-aspartate oxidase (EC 1.4.3.16), encoded by ACINWC323_RS04225.
- L-aspartate + Fumarate → H+ + Iminoaspartate + Succinate in the cytosol. L-aspartate oxidase (EC 1.4.3.16), no gene assigned.
- Dihydroxyacetone phosphate + Iminoaspartate → 2 H2O + phosphate + quinolinate(2-) in the cytosol. quinolinate synthase (EC 4.1.99.-), encoded by 903918.3.2001.peg.
- 2 H+ + 5-Phospho-alpha-D-ribose 1-diphosphate + quinolinate(2-) → CO2 + Nicotinate D-ribonucleotide + Diphosphate in the cytosol. Nicotinate-Nucleotide Diphosphorylase (Carboxylating) (EC 2.4.2.19), encoded by 903918.3.3792.peg.
- ATP + H+ + Nicotinate D-ribonucleotide → Deamino-NAD+ + Diphosphate in the cytosol. Nicotinate-Nucleotide Adenylyltransferase (EC 2.7.7.1, 2.7.7.18), encoded by 903918.3.2960_6.peg.
- ATP + Deamino-NAD+ + Ammonium → AMP + H+ + NAD+ + Diphosphate in the cytosol. NAD synthase (nh3) (EC 6.3.1.5, 6.3.5.1), encoded by 903918.3.285.peg.
- ATP + Deamino-NAD+ + L-glutamine + H2O → AMP + L-glutamate + H+ + NAD+ + Diphosphate in the cytosol. NAD Synthase (Glutamine-Hydrolysing) (EC 6.3.5.1), encoded by ACINWC323_RS17130.
- 5,6-Dimethylbenzimidazole + Nicotinate D-ribonucleotide → N1-(5-Phospho-alpha-D-ribosyl)-5,6-dimethylbenzimidazole + H+ + Nicotinate in the cytosol. Nicotinate-nucleotide dimethylbenzimidazole phosphoribosyltransferase (EC 2.4.2.21), encoded by ACINWC323_RS01505.
- H+ + Nicotinate + 5-Phospho-alpha-D-ribose 1-diphosphate → Nicotinate D-ribonucleotide + Diphosphate in the cytosol. NAPRTase (EC 2.4.2.11), encoded by ACINWC323_RS15325.
- H2O + Nicotinate D-ribonucleotide → Nicotinate D-ribonucleoside + phosphate in the cytosol. Nicotinate D-Ribonucleotide Phosphohydrolase (EC 3.1.3.-, 3.1.3.5), encoded by ACINWC323_RS09455.
- L-aspartate + O2 → Hydrogen peroxide + H+ + Iminoaspartate in the cytosol. L-aspartate oxidase (EC 1.4.3.16), encoded by 903918.3.2940.peg.
- ATP + NAD+ → ADP + H+ + NADP+ in the cytosol. NAD Kinase (EC 2.7.1.23), encoded by ACINWC323_RS07505.
- dTTP + NAD+ → dTDP + H+ + NADP+ in the cytosol. NAD kinase (dTTP) (EC 2.7.1.23), encoded by ACINWC323_RS07505.
- H+ + Nicotinamide + 5-Phospho-alpha-D-ribose 1-diphosphate → NMN + Diphosphate in the cytosol. Nicotinamide Ribotide (NMN) Synthetase (EC 2.4.2.12), encoded by ACINWC323_RS08875.
- ATP + H+ + NMN → NAD+ + Diphosphate in the cytosol. nicotinamide-nucleotide adenylyltransferase (EC 2.7.7.1, 2.7.7.18), encoded by ACINWC323_RS04125.
- H2O + Nicotinamide → Nicotinate + Ammonium in the cytosol. nicotinamidase (EC 3.5.1.19), encoded by ACINWC323_RS15410.
- NAD+ + NADPH ⇌ NADH + NADP+ in the cytosol. NAD(P) transhydrogenase (B-specific) (EC 1.6.1.1), encoded by ACINWC323_RS14710 or (ACINWC323_RS14105 or ACINWC323_RS14110) or ACINWC323_RS14115.

Genes: ACINWC323_RS04225, 903918.3.2940.peg, ACINWC323_RS07505, 903918.3.285.peg, ACINWC323_RS17130, ACINWC323_RS15325, ACINWC323_RS04125, ACINWC323_RS08875, ACINWC323_RS15410, 903918.3.2960_6.peg, ACINWC323_RS01505, 903918.3.3792.peg, ACINWC323_RS09455, 903918.3.2001.peg, ACINWC323_RS14710, ACINWC323_RS14105, ACINWC323_RS14110, ACINWC323_RS14115